A KEGG organism pathway
Organism: Sphingopyxis sp. MG (Prokaryotes > Bacteria > Alphaproteobacteria > Sphingopyxis)
The steps and any description are KEGG's general ones. This genome's genes are matched to them by orthology.

Reaction sequence 1
1) Acetyl-[acyl-carrier protein] + Malonyl-[acyl-carrier protein] => Acetoacetyl-[acp]. Acetyl-[acyl-carrier protein] + Malonyl-[acyl-carrier protein] <=> Acetoacetyl-[acp] + CO2 + Acyl-carrier protein (R04355, EC 2.3.1.179). Catalysed by 3-oxoacyl-[acyl-carrier-protein] synthase II: fabF (C3E99_04895).
2) Acetoacetyl-[acp] <=> (3R)-3-Hydroxybutanoyl-[acyl-carrier protein]. (3R)-3-Hydroxybutanoyl-[acyl-carrier protein] + NADP+ <=> Acetoacetyl-[acp] + NADPH + H+ (R04533, EC 1.1.1.100). Catalysed by 3-oxoacyl-[acyl-carrier protein] reductase: C3E99_01575, C3E99_01615, C3E99_01675, C3E99_01840, fabG (C3E99_04060), C3E99_12170, C3E99_13635, C3E99_15760.
3) (3R)-3-Hydroxybutanoyl-[acyl-carrier protein] <=> But-2-enoyl-[acyl-carrier protein]. (3R)-3-Hydroxybutanoyl-[acyl-carrier protein] <=> But-2-enoyl-[acyl-carrier protein] + H2O (R04428, EC 4.2.1.59). Catalysed by 3-hydroxyacyl-[acyl-carrier-protein] dehydratase: fabZ (C3E99_05095).
4) But-2-enoyl-[acyl-carrier protein] <=> Butyryl-[acp]. Butyryl-[acp] + NAD+ <=> But-2-enoyl-[acyl-carrier protein] + NADH + H+ (R04429, EC 1.3.1.9). Catalysed by enoyl-[acyl-carrier protein] reductase I: C3E99_03620; enoyl-[acyl-carrier protein] reductase II: C3E99_04335. Alternatively: Butyryl-[acp] + NADP+ <=> But-2-enoyl-[acyl-carrier protein] + NADPH + H+ (R04430, EC 1.3.1.10). Catalysed by enoyl-[acyl-carrier protein] reductase I: C3E99_03620.
5) Butyryl-[acp] + Malonyl-[acyl-carrier protein] => 3-Oxohexanoyl-[acp]. Butyryl-[acp] + Malonyl-[acyl-carrier protein] <=> 3-Oxohexanoyl-[acp] + CO2 + Acyl-carrier protein (R04952, EC 2.3.1.179). Catalysed by 3-oxoacyl-[acyl-carrier-protein] synthase II: fabF.
6) 3-Oxohexanoyl-[acp] <=> (3R)-3-Hydroxyhexanoyl-[acyl-carrier protein]. (3R)-3-Hydroxyhexanoyl-[acyl-carrier protein] + NADP+ <=> 3-Oxohexanoyl-[acp] + NADPH + H+ (R04953, EC 1.1.1.100). Catalysed by 3-oxoacyl-[acyl-carrier protein] reductase: C3E99_01575, C3E99_01615, C3E99_01675, C3E99_01840, fabG, C3E99_12170, C3E99_13635, C3E99_15760.
7) (3R)-3-Hydroxyhexanoyl-[acyl-carrier protein] <=> trans-Hex-2-enoyl-[acp]. (3R)-3-Hydroxyhexanoyl-[acyl-carrier protein] <=> trans-Hex-2-enoyl-[acp] + H2O (R04954, EC 4.2.1.59). Catalysed by 3-hydroxyacyl-[acyl-carrier-protein] dehydratase: fabZ.
8) trans-Hex-2-enoyl-[acp] <=> Hexanoyl-[acp]. Hexanoyl-[acp] + NAD+ <=> trans-Hex-2-enoyl-[acp] + NADH + H+ (R04955, EC 1.3.1.9). Catalysed by enoyl-[acyl-carrier protein] reductase I: C3E99_03620; enoyl-[acyl-carrier protein] reductase II: C3E99_04335. Alternatively: Hexanoyl-[acp] + NADP+ <=> trans-Hex-2-enoyl-[acp] + NADPH + H+ (R04956, EC 1.3.1.10). Catalysed by enoyl-[acyl-carrier protein] reductase I: C3E99_03620.
9) Hexanoyl-[acp] + Malonyl-[acyl-carrier protein] => 3-Oxooctanoyl-[acp]. Hexanoyl-[acp] + Malonyl-[acyl-carrier protein] <=> 3-Oxooctanoyl-[acp] + CO2 + Acyl-carrier protein (R04957, EC 2.3.1.179). Catalysed by 3-oxoacyl-[acyl-carrier-protein] synthase II: fabF.
10) 3-Oxooctanoyl-[acp] <=> (3R)-3-Hydroxyoctanoyl-[acyl-carrier protein]. (3R)-3-Hydroxyoctanoyl-[acyl-carrier protein] + NADP+ <=> 3-Oxooctanoyl-[acp] + NADPH + H+ (R04536, EC 1.1.1.100). Catalysed by 3-oxoacyl-[acyl-carrier protein] reductase: C3E99_01575, C3E99_01615, C3E99_01675, C3E99_01840, fabG, C3E99_12170, C3E99_13635, C3E99_15760.
11) (3R)-3-Hydroxyoctanoyl-[acyl-carrier protein] <=> trans-Oct-2-enoyl-[acp]. (3R)-3-Hydroxyoctanoyl-[acyl-carrier protein] <=> trans-Oct-2-enoyl-[acp] + H2O (R04537, EC 4.2.1.59). Catalysed by 3-hydroxyacyl-[acyl-carrier-protein] dehydratase: fabZ.
12) trans-Oct-2-enoyl-[acp] <=> Octanoyl-[acp]. Octanoyl-[acp] + NAD+ <=> trans-Oct-2-enoyl-[acp] + NADH + H+ (R04958, EC 1.3.1.9). Catalysed by enoyl-[acyl-carrier protein] reductase I: C3E99_03620; enoyl-[acyl-carrier protein] reductase II: C3E99_04335. Alternatively: Octanoyl-[acp] + NADP+ <=> trans-Oct-2-enoyl-[acp] + NADPH + H+ (R04959, EC 1.3.1.10). Catalysed by enoyl-[acyl-carrier protein] reductase I: C3E99_03620.
13) Octanoyl-[acp] + Malonyl-[acyl-carrier protein] => 3-Oxodecanoyl-[acp]. Octanoyl-[acp] + Malonyl-[acyl-carrier protein] <=> 3-Oxodecanoyl-[acp] + CO2 + Acyl-carrier protein (R04960, EC 2.3.1.179). Catalysed by 3-oxoacyl-[acyl-carrier-protein] synthase II: fabF.
14) 3-Oxodecanoyl-[acp] <=> (3R)-3-Hydroxydecanoyl-[acyl-carrier protein]. (3R)-3-Hydroxydecanoyl-[acyl-carrier protein] + NADP+ <=> 3-Oxodecanoyl-[acp] + NADPH (R04534, EC 1.1.1.100). Catalysed by 3-oxoacyl-[acyl-carrier protein] reductase: C3E99_01575, C3E99_01615, C3E99_01675, C3E99_01840, fabG, C3E99_12170, C3E99_13635, C3E99_15760.
15) (3R)-3-Hydroxydecanoyl-[acyl-carrier protein] <=> trans-Dec-2-enoyl-[acp]. (3R)-3-Hydroxydecanoyl-[acyl-carrier protein] <=> trans-Dec-2-enoyl-[acp] + H2O (R04535, EC 4.2.1.59). Catalysed by 3-hydroxyacyl-[acyl-carrier-protein] dehydratase: fabZ.
16) trans-Dec-2-enoyl-[acp] <=> Decanoyl-[acp]. Decanoyl-[acp] + NAD+ <=> trans-Dec-2-enoyl-[acp] + NADH + H+ (R04961, EC 1.3.1.9). Catalysed by enoyl-[acyl-carrier protein] reductase I: C3E99_03620; enoyl-[acyl-carrier protein] reductase II: C3E99_04335. Alternatively: Decanoyl-[acp] + NADP+ <=> trans-Dec-2-enoyl-[acp] + NADPH + H+ (R04962, EC 1.3.1.10). Catalysed by enoyl-[acyl-carrier protein] reductase I: C3E99_03620.
17) Decanoyl-[acp] + Malonyl-[acyl-carrier protein] => 3-Oxododecanoyl-[acp]. Decanoyl-[acp] + Malonyl-[acyl-carrier protein] <=> 3-Oxododecanoyl-[acp] + CO2 + Acyl-carrier protein (R04963, EC 2.3.1.179). Catalysed by 3-oxoacyl-[acyl-carrier-protein] synthase II: fabF.
18) 3-Oxododecanoyl-[acp] <=> (3R)-3-Hydroxydodecanoyl-[acyl-carrier protein]. (3R)-3-Hydroxydodecanoyl-[acyl-carrier protein] + NADP+ <=> 3-Oxododecanoyl-[acp] + NADPH + H+ (R04964, EC 1.1.1.100). Catalysed by 3-oxoacyl-[acyl-carrier protein] reductase: C3E99_01575, C3E99_01615, C3E99_01675, C3E99_01840, fabG, C3E99_12170, C3E99_13635, C3E99_15760.
19) (3R)-3-Hydroxydodecanoyl-[acyl-carrier protein] <=> trans-Dodec-2-enoyl-[acp]. (3R)-3-Hydroxydodecanoyl-[acyl-carrier protein] <=> trans-Dodec-2-enoyl-[acp] + H2O (R04965, EC 4.2.1.59). Catalysed by 3-hydroxyacyl-[acyl-carrier-protein] dehydratase: fabZ.
20) trans-Dodec-2-enoyl-[acp] <=> Dodecanoyl-[acyl-carrier protein]. Dodecanoyl-[acyl-carrier protein] + NAD+ <=> trans-Dodec-2-enoyl-[acp] + NADH + H+ (R04724, EC 1.3.1.9). Catalysed by enoyl-[acyl-carrier protein] reductase I: C3E99_03620; enoyl-[acyl-carrier protein] reductase II: C3E99_04335. Alternatively: Dodecanoyl-[acyl-carrier protein] + NADP+ <=> trans-Dodec-2-enoyl-[acp] + NADPH + H+ (R04725, EC 1.3.1.10). Catalysed by enoyl-[acyl-carrier protein] reductase I: C3E99_03620.
21) Dodecanoyl-[acyl-carrier protein] + Malonyl-[acyl-carrier protein] => 3-Oxotetradecanoyl-[acp]. Dodecanoyl-[acyl-carrier protein] + Malonyl-[acyl-carrier protein] <=> 3-Oxotetradecanoyl-[acp] + CO2 + Acyl-carrier protein (R04726, EC 2.3.1.179). Catalysed by 3-oxoacyl-[acyl-carrier-protein] synthase II: fabF.
22) 3-Oxotetradecanoyl-[acp] <=> (3R)-3-Hydroxytetradecanoyl-[acyl-carrier protein]. (3R)-3-Hydroxytetradecanoyl-[acyl-carrier protein] + NADP+ <=> 3-Oxotetradecanoyl-[acp] + NADPH + H+ (R04566, EC 1.1.1.100). Catalysed by 3-oxoacyl-[acyl-carrier protein] reductase: C3E99_01575, C3E99_01615, C3E99_01675, C3E99_01840, fabG, C3E99_12170, C3E99_13635, C3E99_15760.
23) (3R)-3-Hydroxytetradecanoyl-[acyl-carrier protein] <=> trans-Tetradec-2-enoyl-[acp]. (3R)-3-Hydroxytetradecanoyl-[acyl-carrier protein] <=> trans-Tetradec-2-enoyl-[acp] + H2O (R04568, EC 4.2.1.59). Catalysed by 3-hydroxyacyl-[acyl-carrier-protein] dehydratase: fabZ.
24) trans-Tetradec-2-enoyl-[acp] <=> Tetradecanoyl-[acp]. Tetradecanoyl-[acp] + NAD+ <=> trans-Tetradec-2-enoyl-[acp] + NADH + H+ (R04966, EC 1.3.1.9). Catalysed by enoyl-[acyl-carrier protein] reductase I: C3E99_03620; enoyl-[acyl-carrier protein] reductase II: C3E99_04335. Alternatively: Tetradecanoyl-[acp] + NADP+ <=> trans-Tetradec-2-enoyl-[acp] + NADPH + H+ (R04967, EC 1.3.1.10). Catalysed by enoyl-[acyl-carrier protein] reductase I: C3E99_03620.
25) Tetradecanoyl-[acp] + Malonyl-[acyl-carrier protein] => 3-Oxohexadecanoyl-[acp]. Tetradecanoyl-[acp] + Malonyl-[acyl-carrier protein] <=> 3-Oxohexadecanoyl-[acp] + CO2 + Acyl-carrier protein (R04968, EC 2.3.1.179). Catalysed by 3-oxoacyl-[acyl-carrier-protein] synthase II: fabF.
26) 3-Oxohexadecanoyl-[acp] <=> (3R)-3-Hydroxypalmitoyl-[acyl-carrier protein]. (3R)-3-Hydroxypalmitoyl-[acyl-carrier protein] + NADP+ <=> 3-Oxohexadecanoyl-[acp] + NADPH + H+ (R04543, EC 1.1.1.100). Catalysed by 3-oxoacyl-[acyl-carrier protein] reductase: C3E99_01575, C3E99_01615, C3E99_01675, C3E99_01840, fabG, C3E99_12170, C3E99_13635, C3E99_15760.
27) (3R)-3-Hydroxypalmitoyl-[acyl-carrier protein] <=> trans-Hexadec-2-enoyl-[acp]. (3R)-3-Hydroxypalmitoyl-[acyl-carrier protein] <=> trans-Hexadec-2-enoyl-[acp] + H2O (R04544, EC 4.2.1.59). Catalysed by 3-hydroxyacyl-[acyl-carrier-protein] dehydratase: fabZ.
28) trans-Hexadec-2-enoyl-[acp] <=> Hexadecanoyl-[acp]. Hexadecanoyl-[acp] + NAD+ <=> trans-Hexadec-2-enoyl-[acp] + NADH + H+ (R04969, EC 1.3.1.9). Catalysed by enoyl-[acyl-carrier protein] reductase I: C3E99_03620; enoyl-[acyl-carrier protein] reductase II: C3E99_04335. Alternatively: Hexadecanoyl-[acp] + NADP+ <=> trans-Hexadec-2-enoyl-[acp] + NADPH + H+ (R04970, EC 1.3.1.10). Catalysed by enoyl-[acyl-carrier protein] reductase I: C3E99_03620.

Reaction sequence 2 (genes listed for only part of it)
1) Acetyl-CoA <=> Malonyl-CoA. ATP + Acetyl-CoA + HCO3- <=> ADP + Orthophosphate + Malonyl-CoA (R00742, EC 6.4.1.2). Catalysed by acetyl-CoA carboxylase, biotin carboxylase subunit: accC (C3E99_10730); acetyl-CoA carboxylase carboxyl transferase subunit alpha: C3E99_13540; acetyl-CoA carboxylase carboxyl transferase subunit beta: C3E99_07560; acetyl-CoA carboxylase biotin carboxyl carrier protein: accB (C3E99_10725).
2) Malonyl-CoA => Malonyl-[acyl-carrier protein]. Malonyl-CoA + Acyl-carrier protein <=> CoA + Malonyl-[acyl-carrier protein] (R01626, EC 2.3.1.39). Catalysed by [acyl-carrier-protein] S-malonyltransferase: fabD (C3E99_04050), C3E99_18555.
3) From the substrate of step 1: Acetyl-CoA => Acetyl-[acyl-carrier protein]. Reaction R01624. No gene is listed for this step.
4) Acetyl-[acyl-carrier protein] + Malonyl-[acyl-carrier protein] => Acetoacetyl-[acp]. Reaction R04355 (fabF), as in step 1 of reaction sequence 1.
Alternative to steps 3-4: Acetyl-CoA + Malonyl-[acyl-carrier protein] => Acetoacetyl-[acp]. Acetyl-CoA + Malonyl-[acyl-carrier protein] <=> Acetoacetyl-[acp] + CoA + CO2 (R10707, EC 2.3.1.180). Catalysed by 3-oxoacyl-[acyl-carrier-protein] synthase III: C3E99_10615.

Further reactions
Hexadecanoic acid => Palmitoyl-CoA. ATP + Hexadecanoic acid + CoA <=> AMP + Palmitoyl-CoA + Diphosphate (R01280, EC 6.2.1.3). Catalysed by long-chain-fatty-acid---CoA ligase: C3E99_03725, C3E99_11975, C3E99_12415.
Acyl-[acyl-carrier protein] + Malonyl-[acyl-carrier protein] => 3-Oxoacyl-[acyl-carrier protein]. Acyl-[acyl-carrier protein] + Malonyl-[acyl-carrier protein] <=> 3-Oxoacyl-[acyl-carrier protein] + CO2 + Acyl-carrier protein (R02768, EC 2.3.1.179). Catalysed by 3-oxoacyl-[acyl-carrier-protein] synthase II: fabF.
3-Oxoacyl-[acyl-carrier protein] <=> (3R)-3-Hydroxyacyl-[acyl-carrier protein]. (3R)-3-Hydroxyacyl-[acyl-carrier protein] + NADP+ <=> 3-Oxoacyl-[acyl-carrier protein] + NADPH + H+ (R02767, EC 1.1.1.100). Catalysed by 3-oxoacyl-[acyl-carrier protein] reductase: C3E99_01575, C3E99_01615, C3E99_01675, C3E99_01840, fabG, C3E99_12170, C3E99_13635, C3E99_15760.
(3R)-3-Hydroxyacyl-[acyl-carrier protein] <=> trans-2,3-Dehydroacyl-[acyl-carrier protein]. (3R)-3-Hydroxyacyl-[acyl-carrier protein] <=> trans-2,3-Dehydroacyl-[acyl-carrier protein] + H2O (R10208, EC 4.2.1.59). Catalysed by 3-hydroxyacyl-[acyl-carrier-protein] dehydratase: fabZ.
trans-2,3-Dehydroacyl-[acyl-carrier protein] <=> Acyl-[acyl-carrier protein]. Acyl-[acyl-carrier protein] + NAD+ <=> trans-2,3-Dehydroacyl-[acyl-carrier protein] + NADH + H+ (R01403, EC 1.3.1.9). Catalysed by enoyl-[acyl-carrier protein] reductase I: C3E99_03620; enoyl-[acyl-carrier protein] reductase II: C3E99_04335.
trans-2,3-Dehydroacyl-[acyl-carrier protein] <=> Acyl-[acyl-carrier protein]. Acyl-[acyl-carrier protein] + NADP+ <=> trans-2,3-Dehydroacyl-[acyl-carrier protein] + NADPH + H+ (R01404, EC 1.3.1.10). Catalysed by enoyl-[acyl-carrier protein] reductase I: C3E99_03620.
Hexadecanoyl-[acp] + Malonyl-[acyl-carrier protein] => 3-Oxostearoyl-[acp]. Hexadecanoyl-[acp] + Malonyl-[acyl-carrier protein] <=> 3-Oxostearoyl-[acp] + Acyl-carrier protein + CO2 (R07762, EC 2.3.1.179). Catalysed by 3-oxoacyl-[acyl-carrier-protein] synthase II: fabF.
3-Oxostearoyl-[acp] <=> (3R)-3-Hydroxyoctadecanoyl-[acyl-carrier protein]. 3-Oxostearoyl-[acp] + NADPH + H+ <=> (3R)-3-Hydroxyoctadecanoyl-[acyl-carrier protein] + NADP+ (R07763, EC 1.1.1.100). Catalysed by 3-oxoacyl-[acyl-carrier protein] reductase: C3E99_01575, C3E99_01615, C3E99_01675, C3E99_01840, fabG, C3E99_12170, C3E99_13635, C3E99_15760.
(3R)-3-Hydroxyoctadecanoyl-[acyl-carrier protein] <=> (2E)-Octadecenoyl-[acp]. (3R)-3-Hydroxyoctadecanoyl-[acyl-carrier protein] <=> (2E)-Octadecenoyl-[acp] + H2O (R07764, EC 2.3.1.-, 4.2.1.-). Catalysed by 3-hydroxyacyl-[acyl-carrier-protein] dehydratase: fabZ.
(2E)-Octadecenoyl-[acp] <=> Octadecanoyl-[acyl-carrier protein]. (2E)-Octadecenoyl-[acp] + NADH + H+ <=> Octadecanoyl-[acyl-carrier protein] + NAD+ (R07765, EC 1.3.1.9). Catalysed by enoyl-[acyl-carrier protein] reductase I: C3E99_03620; enoyl-[acyl-carrier protein] reductase II: C3E99_04335.
Long-chain fatty acid => Long-chain acyl-CoA. ATP + Long-chain fatty acid + CoA <=> AMP + Diphosphate + Long-chain acyl-CoA (R00390, EC 6.2.1.3). Catalysed by long-chain-fatty-acid---CoA ligase: C3E99_03725, C3E99_11975, C3E99_12415.

Other genes on the map
C3E99_01420: acyl carrier protein [K02078]
C3E99_04890: acyl carrier protein [K02078]

The pathway described above: Fatty acid biosynthesis - Sphingopyxis sp. MG
KEGG pathway spho00061
Class: Metabolism > Lipid metabolism

Modules complete in this genome
beta-Oxidation, acyl-CoA synthesis (M00086)
Fatty acid biosynthesis, initiation (M00082)
Fatty acid biosynthesis, elongation (M00083)
